One subsystem of AGORA2 Escherichia coli DEC15E, a genome-scale metabolic model of Escherichia coli DEC15E, version 2.01: 3 reactions and 2 genes.

1. 3-Hydroxy-OPC4-CoA :NAD+ Oxidoreductase
   3-Hydroxy-OPC4-CoA + NAD+ <=> 3-Oxo-OPC4-CoA + H+ + NADH  (cytosol)
   Genes: BD72_RS02955 or BD72_RS10590

2. 3-Hydroxy-OPC6-CoA:NAD+ Oxidoreductase
   3-Hydroxy-OPC6-CoA + NAD+ <=> 3-Oxo-OPC6-CoA + H+ + NADH  (cytosol)
   Genes: BD72_RS02955 or BD72_RS10590

3. 3-Hydroxy-OPC8-CoA:NAD+ Oxidoreductase
   3-Hydroxy-OPC8-CoA + NAD+ <=> 3-Oxo-OPC8-CoA + H+ + NADH  (cytosol)
   Genes: BD72_RS02955 or BD72_RS10590

Genes: BD72_RS02955, BD72_RS10590

Subsystem: Fatty acid biosynthesis